# Microbial metabolism in diverse environments - Mucilaginibacter celer (part 2 of 2)
KEGG pathway muh01120
Organism: Mucilaginibacter celer (Prokaryotes > Bacteria > Bacteroidota > Mucilaginibacter)
The steps and any description are KEGG's general ones. This genome's genes are matched to them by orthology.

Further reactions:
* 2-Oxoglutarate <=> Succinyl-CoA. 2-Oxoglutarate + CoA + NAD+ <=> Succinyl-CoA + CO2 + NADH + H+ (R08549, EC 1.2.1.105). Catalysed by 2-oxoglutarate dehydrogenase E1 component: HYN43_020005; dihydrolipoyl dehydrogenase: lpdA; 2-oxoglutarate dehydrogenase E2 component (dihydrolipoamide succinyltransferase): HYN43_010710, odhB (HYN43_020000).
* 4-Aminobutanoate <=> Succinate semialdehyde. 4-Aminobutanoate + 2-Oxoglutarate <=> Succinate semialdehyde + L-Glutamate (R01648, EC 2.6.1.19). Catalysed by 4-aminobutyrate aminotransferase / (S)-3-amino-2-methylpropionate transaminase / 5-aminovalerate transaminase: HYN43_003855, HYN43_003875.
* L-Glutamate <=> L-Glutamyl-tRNA(Glu). tRNA(Glu) + L-Glutamate + ATP <=> L-Glutamyl-tRNA(Glu) + Diphosphate + AMP (R05578, EC 6.1.1.17). Catalysed by glutamyl-tRNA synthetase: HYN43_024535.
* L-Glutamyl-tRNA(Glu) <=> (S)-4-Amino-5-oxopentanoate. L-Glutamyl-tRNA(Glu) + NADPH + H+ <=> (S)-4-Amino-5-oxopentanoate + tRNA(Glu) + NADP+ (R04109, EC 1.2.1.70). Catalysed by glutamyl-tRNA reductase: hemA (HYN43_007650), hemA (HYN43_019170).
* (S)-4-Amino-5-oxopentanoate <=> 5-Aminolevulinate. 5-Aminolevulinate <=> (S)-4-Amino-5-oxopentanoate (R02272, EC 5.4.3.8). Catalysed by glutamate-1-semialdehyde 2,1-aminomutase: HYN43_013070, hemL (HYN43_019215).
* 5-Aminolevulinate <=> Porphobilinogen. 2 5-Aminolevulinate <=> Porphobilinogen + 2 H2O (R00036, EC 4.2.1.24). Catalysed by porphobilinogen synthase: hemB (HYN43_019210).
* Porphobilinogen <=> Hydroxymethylbilane. 4 Porphobilinogen + H2O <=> Hydroxymethylbilane + 4 Ammonia (R00084, EC 2.5.1.61). Catalysed by hydroxymethylbilane synthase: HYN43_019205.
* Hydroxymethylbilane <=> Uroporphyrinogen III. Hydroxymethylbilane <=> Uroporphyrinogen III + H2O (R03165, EC 4.2.1.75). Catalysed by uroporphyrinogen-III synthase: HYN43_027520.
* Uroporphyrinogen III <=> Precorrin 2. 2 S-Adenosyl-L-methionine + Uroporphyrinogen III <=> 2 S-Adenosyl-L-homocysteine + Precorrin 2 (R03194, EC 2.1.1.107). Catalysed by uroporphyrin-III C-methyltransferase: cobA (HYN43_005875), cobA (HYN43_007025).
* 3-Phospho-D-glycerate <=> 3-Phosphonooxypyruvate. 3-Phospho-D-glycerate + NAD+ <=> 3-Phosphonooxypyruvate + NADH + H+ (R01513, EC 1.1.1.95). Catalysed by D-3-phosphoglycerate dehydrogenase / 2-oxoglutarate reductase: HYN43_010780, HYN43_018180, HYN43_019965, HYN43_025780.
* D-Glyceraldehyde 3-phosphate <=> 3-Phospho-D-glycerate. D-Glyceraldehyde 3-phosphate + NADP+ + H2O <=> 3-Phospho-D-glycerate + NADPH + H+ (R01058, EC 1.2.1.9). Catalysed by glyceraldehyde-3-phosphate dehydrogenase (NADP+): HYN43_022250.
* D-Ribose 5-phosphate <=> 5-Phospho-alpha-D-ribose 1-diphosphate. ATP + D-Ribose 5-phosphate <=> AMP + 5-Phospho-alpha-D-ribose 1-diphosphate (R01049, EC 2.7.6.1). Catalysed by ribose-phosphate pyrophosphokinase: prs (HYN43_004395), prs (HYN43_019340).
* L-Serine <=> O-Acetyl-L-serine. L-Serine + Acetyl-CoA <=> O-Acetyl-L-serine + CoA (R00586, EC 2.3.1.30). Catalysed by serine O-acetyltransferase: HYN43_018175, HYN43_023650.
* L-Serine <=> 5,10-Methylenetetrahydromethanopterin. L-Serine + 5,6,7,8-Tetrahydromethanopterin <=> 5,10-Methylenetetrahydromethanopterin + Glycine + H2O (R09099, EC 2.1.2.1). Catalysed by glycine hydroxymethyltransferase: HYN43_020220.
* 2-Phospho-D-glycerate <=> 3-Phospho-D-glycerate (R01518, EC 5.4.2.11, 5.4.2.12). Catalysed by 2,3-bisphosphoglycerate-dependent phosphoglycerate mutase: HYN43_009930; 2,3-bisphosphoglycerate-independent phosphoglycerate mutase: HYN43_017615.
* alpha-D-Glucose 6-phosphate <=> beta-D-Fructose 6-phosphate (R02740, EC 5.3.1.9). Catalysed by glucose-6-phosphate isomerase: HYN43_027265.
* Homogentisate <=> 4-Maleylacetoacetate. Homogentisate + Oxygen <=> 4-Maleylacetoacetate (R02519, EC 1.13.11.5). Catalysed by homogentisate 1,2-dioxygenase: HYN43_001325.
* 4-Hydroxybenzoate <=> Phenol. 4-Hydroxybenzoate <=> Phenol + CO2 (R01238, EC 4.1.1.61). Catalysed by flavin prenyltransferase: HYN43_009300.
* 2,3-Dihydroxytoluene <=> 2-Hydroxy-6-keto-2,4-heptadienoate. 2,3-Dihydroxytoluene + Oxygen <=> 2-Hydroxy-6-keto-2,4-heptadienoate (R04089, EC 1.13.11.2). Catalysed by catechol 2,3-dioxygenase: HYN43_017830.
* S-(Hydroxymethyl)glutathione <=> S-Formylglutathione. S-(Hydroxymethyl)glutathione + NAD+ <=> S-Formylglutathione + NADH + H+ (R06983, EC 1.1.1.284). Catalysed by S-(hydroxymethyl)glutathione dehydrogenase / alcohol dehydrogenase: HYN43_007870.
* D-Gluconic acid <=> 6-Phospho-D-gluconate. ATP + D-Gluconic acid <=> ADP + 6-Phospho-D-gluconate (R01737, EC 2.7.1.12). Catalysed by gluconokinase: HYN43_002125, HYN43_007275.
* L-Aspartate 4-semialdehyde <=> (2S,4S)-4-Hydroxy-2,3,4,5-tetrahydrodipicolinate. L-Aspartate 4-semialdehyde + Pyruvate <=> (2S,4S)-4-Hydroxy-2,3,4,5-tetrahydrodipicolinate + H2O (R10147, EC 4.3.3.7). Catalysed by 4-hydroxy-tetrahydrodipicolinate synthase: HYN43_018620.
* Ammonia <=> L-Glutamine. ATP + L-Glutamate + Ammonia <=> ADP + Orthophosphate + L-Glutamine (R00253, EC 6.3.1.2). Catalysed by glutamine synthetase: HYN43_004800, HYN43_004815, HYN43_015640.
* Acrylic acid <=> Acrylamide. Acrylic acid + Ammonia <=> Acrylamide + H2O (R05551, EC 3.5.1.4). Catalysed by amidase: HYN43_017015.
* 3'-Phosphoadenylyl sulfate <=> Adenylyl sulfate. 3'-Phosphoadenylyl sulfate + H2O <=> Adenylyl sulfate + Orthophosphate (R00508, EC 3.1.3.7). Catalysed by bifunctional oligoribonuclease and PAP phosphatase NrnA: HYN43_021210.
* O-Succinyl-L-homoserine + Hydrogen sulfide <=> L-Homocysteine + Succinate (R01288, EC 2.5.1.48). Catalysed by cystathionine gamma-synthase: HYN43_009500.
* Thiosulfate <=> Sulfite. Thiosulfate + Cyanide ion <=> Sulfite + Thiocyanate (R01931, EC 2.8.1.1). Catalysed by thiosulfate/3-mercaptopyruvate sulfurtransferase: HYN43_000900.
* UDP-glucose <=> UDP-glucuronate. UDP-glucose + H2O + 2 NAD+ <=> UDP-glucuronate + 2 NADH + 2 H+ (R00286, EC 1.1.1.22). Catalysed by UDPglucose 6-dehydrogenase: HYN43_008125, HYN43_030010.
* (R)-Lactate <=> Pyruvate. (R)-Lactate + NAD+ <=> Pyruvate + NADH + H+ (R00704, EC 1.1.1.28). Catalysed by D-lactate dehydrogenase: HYN43_007465.
* Ethanol <=> Acetaldehyde. Ethanol + NADP+ <=> Acetaldehyde + NADPH + H+ (R00746, EC 1.1.1.2). Catalysed by alcohol dehydrogenase (NADP+): HYN43_021080.
* Ethanol <=> Acetaldehyde. Ethanol + NAD+ <=> Acetaldehyde + NADH + H+ (R00754, EC 1.1.1.1). Catalysed by S-(hydroxymethyl)glutathione dehydrogenase / alcohol dehydrogenase: HYN43_007870; alcohol dehydrogenase, propanol-preferring: adhP (HYN43_007495).
* D-Fructose 1-phosphate <=> Glycerone phosphate. D-Fructose 1-phosphate <=> Glycerone phosphate + D-Glyceraldehyde (R02568, EC 4.1.2.13). Catalysed by fructose-bisphosphate aldolase, class I: HYN43_006165, HYN43_008780; fructose-bisphosphate aldolase, class II: HYN43_010875.
* D-Glucose 1-phosphate <=> alpha-D-Glucose. D-Glucose 1-phosphate + H2O <=> alpha-D-Glucose + Orthophosphate (R00947, EC 3.1.3.10). Catalysed by glucose-1-phosphatase: HYN43_008635.
* alpha-D-Glucose <=> beta-D-Glucose (R01602, EC 5.1.3.3). Catalysed by aldose 1-epimerase: HYN43_000750, HYN43_004845, HYN43_028785.
* beta-D-Glucose <=> D-Glucono-1,5-lactone. beta-D-Glucose + NAD+ <=> D-Glucono-1,5-lactone + NADH + H+ (R01520, EC 1.1.1.47). Catalysed by glucose 1-dehydrogenase: HYN43_009305.
* D-Glucono-1,5-lactone <=> D-Gluconic acid. D-Glucono-1,5-lactone + H2O <=> D-Gluconic acid (R01519, EC 3.1.1.17). Catalysed by gluconolactonase: HYN43_010650.
* beta-D-Glucose <=> D-Glucono-1,5-lactone. beta-D-Glucose + NADP+ <=> D-Glucono-1,5-lactone + NADPH + H+ (R01521, EC 1.1.1.47). Catalysed by glucose 1-dehydrogenase: HYN43_009305.
* beta-D-Glucose <=> beta-D-Glucose 6-phosphate. ATP + beta-D-Glucose <=> ADP + beta-D-Glucose 6-phosphate (R01600, EC 2.7.1.2). Catalysed by glucokinase: HYN43_010190, HYN43_011740, HYN43_025665.
* beta-D-Glucose <=> beta-D-Glucose 6-phosphate. Polyphosphate + beta-D-Glucose <=> Polyphosphate + beta-D-Glucose 6-phosphate (R02187, EC 2.7.1.63). Catalysed by polyphosphate glucokinase: HYN43_025020.
* alpha-D-Glucose <=> alpha-D-Glucose 6-phosphate. ATP + alpha-D-Glucose <=> ADP + alpha-D-Glucose 6-phosphate (R01786, EC 2.7.1.2). Catalysed by glucokinase: HYN43_010190, HYN43_011740, HYN43_025665.
* alpha-D-Glucose <=> alpha-D-Glucose 6-phosphate. Polyphosphate + alpha-D-Glucose <=> Polyphosphate + alpha-D-Glucose 6-phosphate (R02189, EC 2.7.1.63). Catalysed by polyphosphate glucokinase: HYN43_025020.
* D-Glucose 1-phosphate <=> alpha-D-Glucose 6-phosphate (R00959, EC 5.4.2.2). Catalysed by phosphoglucomutase: HYN43_010435.
* Benzoyl phosphate <=> Benzoate. Benzoyl phosphate + H2O <=> Benzoate + Orthophosphate (R01421, EC 3.6.1.7). Catalysed by acylphosphatase: HYN43_020190.
* D-Glucuronate <=> D-Fructuronate (R01482, EC 5.3.1.12). Catalysed by glucuronate isomerase: HYN43_009150.
* Pyridoxine <=> Pyridoxal. Pyridoxine + NADP+ <=> Pyridoxal + NADPH + H+ (R01708, EC 1.1.1.65). Catalysed by pyridoxine 4-dehydrogenase: HYN43_013670.
* Pyridoxamine <=> Pyridoxal. Pyridoxamine + H2O + Oxygen <=> Pyridoxal + Ammonia + Hydrogen peroxide (R01710, EC 1.4.3.5). Catalysed by pyridoxamine 5'-phosphate oxidase: pdxH (HYN43_012480).
* Pyridoxine <=> Pyridoxal. Pyridoxine + Oxygen <=> Pyridoxal + Hydrogen peroxide (R01711, EC 1.4.3.5). Catalysed by pyridoxamine 5'-phosphate oxidase: pdxH.
* L-Homoserine <=> O-Phospho-L-homoserine. ATP + L-Homoserine <=> ADP + O-Phospho-L-homoserine (R01771, EC 2.7.1.39). Catalysed by homoserine kinase: HYN43_023465.
* O-Phospho-L-homoserine <=> L-Threonine. O-Phospho-L-homoserine + H2O <=> L-Threonine + Orthophosphate (R01466, EC 4.2.3.1). Catalysed by threonine synthase: HYN43_023470.
* L-Threonine <=> Glycine. L-Threonine <=> Glycine + Acetaldehyde (R00751, EC 4.1.2.48). Catalysed by threonine aldolase: HYN43_012380.
* L-Homoserine <=> L-Aspartate 4-semialdehyde. L-Homoserine + NAD+ <=> L-Aspartate 4-semialdehyde + NADH + H+ (R01773, EC 1.1.1.3). Catalysed by homoserine dehydrogenase: HYN43_009515; bifunctional aspartokinase / homoserine dehydrogenase 1: HYN43_023460.
* L-Homoserine <=> L-Aspartate 4-semialdehyde. L-Homoserine + NADP+ <=> L-Aspartate 4-semialdehyde + NADPH + H+ (R01775, EC 1.1.1.3). Catalysed by homoserine dehydrogenase: HYN43_009515; bifunctional aspartokinase / homoserine dehydrogenase 1: HYN43_023460.
* L-Homoserine <=> O-Succinyl-L-homoserine. Succinyl-CoA + L-Homoserine <=> CoA + O-Succinyl-L-homoserine (R01777, EC 2.3.1.46). Catalysed by homoserine O-acetyltransferase/O-succinyltransferase: metX (HYN43_009510).
* L-Rhamnose <=> L-Rhamnulose (R02437, EC 5.3.1.14). Catalysed by L-rhamnose isomerase / sugar isomerase: HYN43_002110.
* epsilon-Caprolactone <=> 6-Hydroxyhexanoic acid. epsilon-Caprolactone + H2O <=> 6-Hydroxyhexanoic acid (R03751, EC 3.1.1.17). Catalysed by gluconolactonase: HYN43_010650.
* LL-2,6-Diaminoheptanedioate <=> meso-2,6-Diaminoheptanedioate (R02735, EC 5.1.1.7). Catalysed by diaminopimelate epimerase: HYN43_023335.
* meso-2,6-Diaminoheptanedioate <=> L-Lysine. meso-2,6-Diaminoheptanedioate <=> L-Lysine + CO2 (R00451, EC 4.1.1.20). Catalysed by diaminopimelate decarboxylase: lysA (HYN43_016405).
* D-Allose 6-phosphate <=> D-Allulose 6-phosphate (R09030, EC 5.3.1.6). Catalysed by ribose 5-phosphate isomerase B: rpiB.
* 3-Hydroxy-3-(4-methylpent-3-en-1-yl)glutaryl-CoA <=> 7-Methyl-3-oxo-6-octenoyl-CoA. 3-Hydroxy-3-(4-methylpent-3-en-1-yl)glutaryl-CoA <=> 7-Methyl-3-oxo-6-octenoyl-CoA + Acetate (R08090, EC 4.1.3.4). Catalysed by hydroxymethylglutaryl-CoA lyase: HYN43_004995.
* O-Phospho-L-serine <=> 3-Phosphonooxypyruvate. O-Phospho-L-serine + 2-Oxoglutarate <=> 3-Phosphonooxypyruvate + L-Glutamate (R04173, EC 2.6.1.52). Catalysed by phosphoserine aminotransferase: serC (HYN43_010785).
* 2,3,4,5-Tetrahydrodipicolinate <=> (2S,4S)-4-Hydroxy-2,3,4,5-tetrahydrodipicolinate. 2,3,4,5-Tetrahydrodipicolinate + NAD+ + H2O <=> (2S,4S)-4-Hydroxy-2,3,4,5-tetrahydrodipicolinate + NADH + H+ (R04198, EC 1.17.1.8). Catalysed by 4-hydroxy-tetrahydrodipicolinate reductase: dapB (HYN43_027130).
* 2,3,4,5-Tetrahydrodipicolinate <=> (2S,4S)-4-Hydroxy-2,3,4,5-tetrahydrodipicolinate. 2,3,4,5-Tetrahydrodipicolinate + NADP+ + H2O <=> (2S,4S)-4-Hydroxy-2,3,4,5-tetrahydrodipicolinate + NADPH + H+ (R04199, EC 1.17.1.8). Catalysed by 4-hydroxy-tetrahydrodipicolinate reductase: dapB.
* Protoanemonin <=> cis-Acetylacrylate. Protoanemonin + H2O <=> cis-Acetylacrylate (R05510, EC 3.1.1.45). Catalysed by carboxymethylenebutenolidase: HYN43_022960, HYN43_024430.
* 2,3,4,5-Tetrahydrodipicolinate <=> N-Succinyl-2-L-amino-6-oxoheptanedioate. Succinyl-CoA + 2,3,4,5-Tetrahydrodipicolinate + H2O <=> CoA + N-Succinyl-2-L-amino-6-oxoheptanedioate (R04365, EC 2.3.1.117). Catalysed by 2,3,4,5-tetrahydropyridine-2,6-dicarboxylate N-succinyltransferase: HYN43_018050.
* N-Succinyl-LL-2,6-diaminoheptanedioate <=> N-Succinyl-2-L-amino-6-oxoheptanedioate. N-Succinyl-LL-2,6-diaminoheptanedioate + 2-Oxoglutarate <=> N-Succinyl-2-L-amino-6-oxoheptanedioate + L-Glutamate (R04475, EC 2.6.1.17). Catalysed by acetylornithine/N-succinyldiaminopimelate aminotransferase: HYN43_011595.
* cis-4-Carboxymethylenebut-2-en-4-olide <=> 2-Maleylacetate. cis-4-Carboxymethylenebut-2-en-4-olide + H2O <=> 2-Maleylacetate (R03893, EC 3.1.1.45). Catalysed by carboxymethylenebutenolidase: HYN43_022960, HYN43_024430.
* 3-Sulfocatechol <=> 2-Hydroxymuconate. 3-Sulfocatechol + Oxygen + H2O <=> 2-Hydroxymuconate + Sulfite (R07795, EC 1.13.11.2). Catalysed by catechol 2,3-dioxygenase: HYN43_017830.
* Chloroacetaldehyde <=> Chloroacetic acid. Chloroacetaldehyde + NAD+ + H2O <=> Chloroacetic acid + NADH + H+ (R05286, EC 1.2.1.3). Catalysed by aldehyde dehydrogenase (NAD+): HYN43_003120, HYN43_008665.
* Chloroacetic acid <=> Glycolate. Chloroacetic acid + H2O <=> Glycolate + Hydrochloric acid (R05287, EC 3.8.1.2). Catalysed by 2-haloacid dehalogenase: HYN43_023485.
* trans-3-Chloro-2-propene-1-ol <=> trans-3-Chloroallyl aldehyde. trans-3-Chloro-2-propene-1-ol + NAD+ <=> trans-3-Chloroallyl aldehyde + NADH + H+ (R05233, EC 1.1.1.1). Catalysed by S-(hydroxymethyl)glutathione dehydrogenase / alcohol dehydrogenase: HYN43_007870; alcohol dehydrogenase, propanol-preferring: adhP.
* trans-3-Chloroallyl aldehyde <=> trans-3-Chloroacrylic acid. trans-3-Chloroallyl aldehyde + H2O <=> trans-3-Chloroacrylic acid + 2 H+ (R05237, EC 1.2.1.3). Catalysed by aldehyde dehydrogenase (NAD+): HYN43_003120, HYN43_008665.
* cis-3-Chloro-2-propene-1-ol <=> cis-3-Chloroallyl aldehyde. cis-3-Chloro-2-propene-1-ol + NAD+ <=> cis-3-Chloroallyl aldehyde + NADH + H+ (R05234, EC 1.1.1.1). Catalysed by S-(hydroxymethyl)glutathione dehydrogenase / alcohol dehydrogenase: HYN43_007870; alcohol dehydrogenase, propanol-preferring: adhP.
* cis-3-Chloroallyl aldehyde <=> cis-3-Chloroacrylic acid. cis-3-Chloroallyl aldehyde + H2O <=> cis-3-Chloroacrylic acid + 2 H+ (R05238, EC 1.2.1.3). Catalysed by aldehyde dehydrogenase (NAD+): HYN43_003120, HYN43_008665.
* 3-Vinylcatechol <=> 2-Hydroxy-6-oxoocta-2,4,7-trienoate. 3-Vinylcatechol + Oxygen <=> 2-Hydroxy-6-oxoocta-2,4,7-trienoate (R05404, EC 1.13.11.2). Catalysed by catechol 2,3-dioxygenase: HYN43_017830.
* 4-Chlorocatechol <=> 5-Chloro-2-hydroxymuconic semialdehyde. 4-Chlorocatechol + Oxygen <=> 5-Chloro-2-hydroxymuconic semialdehyde (R05406, EC 1.13.11.2). Catalysed by catechol 2,3-dioxygenase: HYN43_017830.
* cis-2-Chloro-4-carboxymethylenebut-2-en-1,4-olide <=> 2-Chloromaleylacetate. cis-2-Chloro-4-carboxymethylenebut-2-en-1,4-olide + H2O <=> 2-Chloromaleylacetate (R05511, EC 3.1.1.45). Catalysed by carboxymethylenebutenolidase: HYN43_022960, HYN43_024430.
* trans-4-Carboxymethylenebut-2-en-4-olide <=> 2-Maleylacetate. trans-4-Carboxymethylenebut-2-en-4-olide + H2O <=> 2-Maleylacetate (R06838, EC 3.1.1.45). Catalysed by carboxymethylenebutenolidase: HYN43_022960, HYN43_024430.
* D-Mannonate <=> 2-Dehydro-3-deoxy-D-gluconate. D-Mannonate <=> 2-Dehydro-3-deoxy-D-gluconate + H2O (R05606, EC 4.2.1.8). Catalysed by mannonate dehydratase: uxuA (HYN43_006035), uxuA (HYN43_010245).
* 2,5-Dichloro-carboxymethylenebut-2-en-4-olide <=> 2,5-Dichloro-4-oxohex-2-enedioate. 2,5-Dichloro-carboxymethylenebut-2-en-4-olide + H2O <=> 2,5-Dichloro-4-oxohex-2-enedioate (R06835, EC 3.1.1.45). Catalysed by carboxymethylenebutenolidase: HYN43_022960, HYN43_024430.
* 1-Hydroxymethylnaphthalene <=> 1-Naphthaldehyde. 1-Hydroxymethylnaphthalene + NAD+ <=> 1-Naphthaldehyde + NADH + H+ (R06917, EC 1.1.1.1). Catalysed by S-(hydroxymethyl)glutathione dehydrogenase / alcohol dehydrogenase: HYN43_007870; alcohol dehydrogenase, propanol-preferring: adhP.
* (2-Naphthyl)methanol <=> 2-Naphthaldehyde. (2-Naphthyl)methanol + NAD+ <=> 2-Naphthaldehyde + NADH + H+ (R06927, EC 1.1.1.1). Catalysed by S-(hydroxymethyl)glutathione dehydrogenase / alcohol dehydrogenase: HYN43_007870; alcohol dehydrogenase, propanol-preferring: adhP.
* 2-Phenylacetamide <=> Phenylacetic acid. 2-Phenylacetamide + H2O <=> Phenylacetic acid + Ammonia (R02540, EC 3.5.1.4). Catalysed by amidase: HYN43_017015.
* Benzamide <=> Benzoate. Benzamide + H2O <=> Benzoate + Ammonia (R05590, EC 3.5.1.4). Catalysed by amidase: HYN43_017015.
* Trinitrotoluene <=> 4-Hydroxylamino-2,6-dinitrotoluene. Trinitrotoluene + 2 NADPH + 2 H+ <=> 4-Hydroxylamino-2,6-dinitrotoluene + 2 NADP+ + H2O (R08014, EC 1.-.-.-). Catalysed by N-ethylmaleimide reductase: HYN43_008795, HYN43_008805, HYN43_011095.
* Trinitrotoluene <=> 4-Hydroxylamino-2,6-dinitrotoluene. Trinitrotoluene + 2 NADH + 2 H+ <=> 4-Hydroxylamino-2,6-dinitrotoluene + 2 NAD+ + H2O (R08017, EC 1.-.-.-). Catalysed by N-ethylmaleimide reductase: HYN43_008795, HYN43_008805, HYN43_011095.
* Trinitrotoluene <=> 2-Hydroxylamino-4,6-dinitrotoluene. Trinitrotoluene + 2 NADH + 2 H+ <=> 2-Hydroxylamino-4,6-dinitrotoluene + 2 NAD+ + H2O (R08042, EC 1.-.-.-). Catalysed by N-ethylmaleimide reductase: HYN43_008795, HYN43_008805, HYN43_011095.
* 5-Fluoromuconolactone <=> 2-Maleylacetate. 5-Fluoromuconolactone + H2O <=> 2-Maleylacetate + Hydrofluoric acid (R08120, EC 3.1.1.45). Catalysed by carboxymethylenebutenolidase: HYN43_022960, HYN43_024430.
* 4-Fluoromuconolactone <=> 2-Maleylacetate. 4-Fluoromuconolactone + H2O <=> 2-Maleylacetate + Hydrofluoric acid (R08121, EC 3.1.1.45). Catalysed by carboxymethylenebutenolidase: HYN43_022960, HYN43_024430.
* L-Fucose <=> L-Fucono-1,5-lactone. L-Fucose + NAD+ <=> L-Fucono-1,5-lactone + NADH + H+ (R08926, EC 1.1.1.122). Catalysed by D-threo-aldose 1-dehydrogenase: HYN43_005505.
* L-Fucono-1,5-lactone <=> L-Fuconate. L-Fucono-1,5-lactone + H2O <=> L-Fuconate (R10689, EC 3.1.1.120). Catalysed by L-fucono-1,5-lactonase: HYN43_002050.
* L-Fuconate <=> 2-Dehydro-3-deoxy-L-fuconate. L-Fuconate <=> 2-Dehydro-3-deoxy-L-fuconate + H2O (R03688, EC 4.2.1.68). Catalysed by L-fuconate dehydratase: HYN43_014555.
* 2,3,5-Trichlorodienelactone <=> 2,3,5-Trichloromaleylacetate. 2,3,5-Trichlorodienelactone + H2O <=> 2,3,5-Trichloromaleylacetate (R09136, EC 3.1.1.45). Catalysed by carboxymethylenebutenolidase: HYN43_022960, HYN43_024430.
* 3-Chloro-2-methyldienelactone <=> 3-Chloro-2-methylmaleylacetate. 3-Chloro-2-methyldienelactone + H2O <=> 3-Chloro-2-methylmaleylacetate (R09220, EC 3.1.1.45). Catalysed by carboxymethylenebutenolidase: HYN43_022960, HYN43_024430.
* 2-Chloro-5-methyl-cis-dienelactone <=> 2-Chloro-5-methylmaleylacetate. 2-Chloro-5-methyl-cis-dienelactone + H2O <=> 2-Chloro-5-methylmaleylacetate (R09222, EC 3.1.1.45). Catalysed by carboxymethylenebutenolidase: HYN43_022960, HYN43_024430.
* 1-Keto-D-chiro-inositol <=> 2,4,6/3,5-Pentahydroxycyclohexanone (R09952, EC 5.3.99.11). Catalysed by 2-keto-myo-inositol isomerase: HYN43_014500.
* scyllo-Inositol <=> 2,4,6/3,5-Pentahydroxycyclohexanone. scyllo-Inositol + NADP+ <=> 2,4,6/3,5-Pentahydroxycyclohexanone + NADPH + H+ (R09954, EC 1.1.1.-). Catalysed by scyllo-inositol 2-dehydrogenase (NADP+): HYN43_027965.
* beta-L-Fucopyranose <=> L-Fucono-1,5-lactone. beta-L-Fucopyranose + NADP+ <=> L-Fucono-1,5-lactone + NADPH + H+ (R13105, EC 1.1.1.435). Catalysed by L-fucose dehydrogenase: HYN43_020430.

Other genes on the map:
* HYN43_002245: 5-dehydro-4-deoxy-D-glucuronate isomerase [K01815; EC 5.3.1.17]
* HYN43_013915: ferredoxin [K04755]
* HYN43_021340: ferredoxin [K04755]

Modules complete in this genome:
* Pentose phosphate pathway (Pentose phosphate cycle) (M00004)
* Pentose phosphate pathway, oxidative phase, glucose-6P => ribulose-5P (M00006)
* Pentose phosphate pathway, non-oxidative phase, fructose-6P => ribose-5P (M00007)
* Assimilatory sulfate reduction, sulfate => H2S (M00176)
* Galacturonate degradation, bacteria, galacturonate => pyruvate + glyceraldehyde-3P (M00631)

Related pathways:
* Glycolysis / Gluconeogenesis; Citrate cycle (TCA cycle); Pentose phosphate pathway; Fructose and mannose metabolism; Ascorbate and aldarate metabolism; Purine metabolism; Glycine, serine and threonine metabolism; Lysine biosynthesis; Lysine degradation; Tyrosine metabolism; Phenylalanine metabolism; Chlorocyclohexane and chlorobenzene degradation; Benzoate degradation; Fluorobenzoate degradation; Phosphonate and phosphinate metabolism; Inositol phosphate metabolism; Pyruvate metabolism; Xylene degradation; Toluene degradation; Chloroalkane and chloroalkene degradation; Naphthalene degradation; Aminobenzoate degradation; Glyoxylate and dicarboxylate metabolism; Nitrotoluene degradation; Styrene degradation; Methane metabolism; Carbon fixation by Calvin cycle; Other carbon fixation pathways; Vitamin B6 metabolism; Nicotinate and nicotinamide metabolism; Nitrogen metabolism; Sulfur metabolism
